One subsystem of Path2Models BMID000000141824, a genome-scale metabolic model of Campylobacter concisus (strain 13826): 1 reaction and 1 gene.
The model assigns no subsystems; reactions are grouped by the KEGG pathway of their KEGG reaction, so a group may be only a fragment of its pathway. Arrows are two-way because the pipeline did not curate directions.

- Dolichyl diphosphate + MNXM9288 ⇌ Protein asparagine + MNXM9308 in the intracellular. R05976_c (EC 2.4.99.18), encoded by CCC13826_0452.

Subsystem: Various types of N-glycan biosynthesis